Novobiocin biosynthesis - Burkholderia sp. MS389
KEGG pathway burm00401
Organism: Burkholderia sp. MS389 (Prokaryotes > Bacteria > Betaproteobacteria > Burkholderia)
Projected from a reference pathway through KEGG orthologs, so not all of it need apply to this organism.
Only part of this genome's gene assignments is listed here.
Class: Metabolism > Biosynthesis of other secondary metabolites

## Reactions
L-Tyrosine <=> 3-(4-Hydroxyphenyl)pyruvate. L-Tyrosine + 2-Oxoglutarate <=> 3-(4-Hydroxyphenyl)pyruvate + L-Glutamate (R00734, EC 2.6.1.57, 2.6.1.9). Catalysed by histidinol-phosphate aminotransferase: GJG85_02070, GJG85_14875; aromatic-amino-acid transaminase: GJG85_11770, GJG85_18585.
Prephenate => 3-(4-Hydroxyphenyl)pyruvate. Prephenate + NAD+ <=> 3-(4-Hydroxyphenyl)pyruvate + CO2 + NADH + H+ (R01728, EC 1.3.1.12). Catalysed by prephenate dehydrogenase: GJG85_05180.
